Glutamate metabolism in Homo sapiens
Subsystem of mcadre_results (LewisLabUCSD/iCHO3K), a genome-scale metabolic model of Homo sapiens. It holds 12 reactions and 15 genes.

1. L-alanine transaminase (ALATA_L), EC 2.6.1.2
   2-Oxoglutarate + L-Alanine ⇌ L-Glutamate + Pyruvate  (cytosol)
   Genes: (GPT) or (GPT2)

2. glutamine synthetase (GLNS), EC 6.3.1.2
   ATP + L-Glutamate + Ammonium → ADP + L-Glutamine + H+ + Phosphate  (cytosol)
   Genes: (GLUL) or (LGSN)

3. Glutamate Decarboxylase (GLUDC), EC 4.1.1.15
   L-Glutamate + H+ → 4-Aminobutanoate + CO2  (cytosol)
   Genes: (GAD1) or (GAD2) or (GAD1)

4. carbamoyl-phosphate synthase (ammonia) (mitochondria (CBPSam), EC 6.3.4.16, 6.3.5.5
   2 ATP + Bicarbonate + Ammonium → 2 ADP + Carbamoyl phosphate + 2 H+ + Phosphate  (mitochondrion)
   Genes: (CPS1) or (CPS1)

5. glutaminase (mitochondrial) (GLUNm), EC 1.4.1.13, 1.4.7.1, 3.5.1.2
   L-Glutamine + H2O → L-Glutamate + Ammonium  (mitochondrion)
   Genes: (GLS) or (GLS2) or (GLS2)

6. 4-aminobutyrate transaminase, reversible (mitochondrial) (ABTArm), EC 2.6.1.19
   4-Aminobutanoate + 2-Oxoglutarate ⇌ L-Glutamate + Succinic semialdehyde  (mitochondrion)
   Genes: (ABAT) or (ABAT)

7. glutamate dehydrogenase (NAD) (mitochondrial) (GLUDxm)
   L-Glutamate + H2O + NAD+ ⇌ 2-Oxoglutarate + H+ + NADH + Ammonium  (mitochondrion)
   Genes: (GLUD2) or (GLUD1)

8. glutamate dehydrogenase (NADP), mitochondrial (GLUDym), EC 1.4.1.13, 1.4.1.3, 1.4.1.4
   L-Glutamate + H2O + NADP+ ⇌ 2-Oxoglutarate + H+ + NADPH + Ammonium  (mitochondrion)
   Genes: (GLUD2) or (GLUD1)

9. succinate-semialdehyde dehydrogenase (NAD) reversible (mitochondrial) (SSALxm), EC 1.2.1.16, 1.2.1.24
   H2O + NAD+ + Succinic semialdehyde → 2 H+ + NADH + Succinate  (mitochondrion)
   Genes: (ALDH5A1) or (ALDH5A1)

10. glutathione oxidoreductase (GTHO)
   Oxidized glutathione + H+ + NADPH → 2 Reduced glutathione + NADP+  (cytosol)
   Genes: GSR

11. glutathione oxidoreductase (GTHOm), EC 1.8.1.7
   Oxidized glutathione + H+ + NADPH → 2 Reduced glutathione + NADP+  (mitochondrion)
   Genes: GSR

12. 1-pyrroline-5-carboxylate dehydrogenase, mitochondrial (P5CDm), EC 1.2.1.88, 1.5.1.12
   1-Pyrroline-5-carboxylate + 2 H2O + NAD+ → L-Glutamate + H+ + NADH  (mitochondrion)
   Genes: (ALDH4A1) or (ALDH4A1)